Metabolic pathways - Rhagoletis zephyria (snowberry fruit fly) (part 3 of 10)
KEGG pathway rze01100
Organism: Rhagoletis zephyria (snowberry fruit fly) (Eukaryotes > Animals > Insects > Diptera)
The steps and any description are KEGG's general ones. This genome's genes are matched to them by orthology.

[Ubiquinone biosynthesis, eukaryotes, 4-hydroxybenzoate + polyprenyl-PP => ubiquinone (module M00128, complete in this genome)]
6. 2-Methoxy-6-all-trans-polyprenyl-1,4-benzoquinol <=> 5-Methoxy-2-methyl-3-(all-trans-polyprenyl)benzene-1,4-diol. S-Adenosyl-L-methionine + 2-Methoxy-6-all-trans-polyprenyl-1,4-benzoquinol <=> S-Adenosyl-L-homocysteine + 5-Methoxy-2-methyl-3-(all-trans-polyprenyl)benzene-1,4-diol (R09737, EC 2.1.1.201). Catalysed by 2-methoxy-6-polyprenyl-1,4-benzoquinol methylase: Coq5 (108356568), 108367599.
7. 5-Methoxy-2-methyl-3-(all-trans-polyprenyl)benzene-1,4-diol => 2-Polyprenyl-3-methyl-6-methoxy-1,4-benzoquinone. Reaction R13456. No gene is listed for this step.
8. 2-Polyprenyl-3-methyl-6-methoxy-1,4-benzoquinone <=> 2-Polyprenyl-3-methyl-5-hydroxy-6-methoxy-1,4-benzoquinone. 2-Polyprenyl-3-methyl-6-methoxy-1,4-benzoquinone + NADH + Oxygen <=> 2-Polyprenyl-3-methyl-5-hydroxy-6-methoxy-1,4-benzoquinone + NAD+ + H2O (R13408, EC 1.14.13.253). Catalysed by 3-demethoxyubiquinone 3-hydroxylase (NADH): Coq7 (108363922).
9. 2-Polyprenyl-3-methyl-5-hydroxy-6-methoxy-1,4-benzoquinone <=> Ubiquinone. 2-Polyprenyl-3-methyl-5-hydroxy-6-methoxy-1,4-benzoquinone + S-Adenosyl-L-methionine <=> Ubiquinone + S-Adenosyl-L-homocysteine (R08781, EC 2.1.1.64). Catalysed by polyprenyldihydroxybenzoate methyltransferase / 3-demethylubiquinol 3-O-methyltransferase: Coq3, 108357732.

[C5 isoprenoid biosynthesis, mevalonate pathway (module M00095, complete in this genome)]
1. Acetyl-CoA <=> Acetoacetyl-CoA. Reaction R00238 (Acat1, Acat2, 108368608, 108369912, 108379894, yip2, 108375335, 108379974, Mtpbeta, 108377479, 108380508, 108380509), as in step 28 of module M00087.
2. Acetoacetyl-CoA + Acetyl-CoA <=> (S)-3-Hydroxy-3-methylglutaryl-CoA. (S)-3-Hydroxy-3-methylglutaryl-CoA + CoA <=> Acetyl-CoA + H2O + Acetoacetyl-CoA (R01978, EC 2.3.3.10). Catalysed by hydroxymethylglutaryl-CoA synthase: Hmgs (108364507), 108381081.
3. (S)-3-Hydroxy-3-methylglutaryl-CoA <=> (R)-Mevalonate. (R)-Mevalonate + CoA + 2 NADP+ <=> (S)-3-Hydroxy-3-methylglutaryl-CoA + 2 NADPH + 2 H+ (R02082, EC 1.1.1.34). Catalysed by hydroxymethylglutaryl-CoA reductase (NADPH): 108369213, 108381086.
4. (R)-Mevalonate <=> (R)-5-Phosphomevalonate. ATP + (R)-Mevalonate <=> ADP + (R)-5-Phosphomevalonate (R02245, EC 2.7.1.36). Catalysed by mevalonate kinase: Mvk (108361625).
5. (R)-5-Phosphomevalonate <=> (R)-5-Diphosphomevalonate. ATP + (R)-5-Phosphomevalonate <=> ADP + (R)-5-Diphosphomevalonate (R03245, EC 2.7.4.2). Catalysed by phosphomevalonate kinase: 108353869.
6. (R)-5-Diphosphomevalonate <=> Isopentenyl diphosphate. ATP + (R)-5-Diphosphomevalonate <=> ADP + Orthophosphate + Isopentenyl diphosphate + CO2 (R01121, EC 4.1.1.33). Catalysed by diphosphomevalonate decarboxylase: 108373758, 108379997, Mvd (108380864).
7. Isopentenyl diphosphate <=> Dimethylallyl diphosphate (R01123, EC 5.3.3.2). Catalysed by isopentenyl-diphosphate Delta-isomerase: 108355274, 108373944.

[Pyrimidine degradation, uracil => beta-alanine, thymine => 3-aminoisobutanoate (module M00046, complete in this genome)]
1. Uracil <=> 5,6-Dihydrouracil. 5,6-Dihydrouracil + NADP+ <=> Uracil + NADPH + H+ (R00978, EC 1.3.1.2). Catalysed by dihydropyrimidine dehydrogenase (NADP+): 108375880, 108378517.
2. 5,6-Dihydrouracil <=> 3-Ureidopropionate. 5,6-Dihydrouracil + H2O <=> 3-Ureidopropionate (R02269, EC 3.5.2.2). Catalysed by dihydropyrimidinase: CRMP (108360053).
3. 3-Ureidopropionate <=> beta-Alanine. 3-Ureidopropionate + H2O <=> beta-Alanine + CO2 + Ammonia (R00905, EC 3.5.1.6). Catalysed by beta-ureidopropionase: pyd3 (108370854), 108380485, 108381876.
4. New starting compound: Thymine <=> (R)-5,6-Dihydrothymine. (R)-5,6-Dihydrothymine + NADP+ <=> Thymine + NADPH + H+ (R01415, EC 1.3.1.2). Catalysed by dihydropyrimidine dehydrogenase (NADP+): 108375880, 108378517.
5. (R)-5,6-Dihydrothymine <=> (R)-3-Ureidoisobutyrate. (R)-5,6-Dihydrothymine + H2O <=> (R)-3-Ureidoisobutyrate (R03055, EC 3.5.2.2). Catalysed by dihydropyrimidinase: CRMP.
6. (R)-3-Ureidoisobutyrate <=> (R)-3-Amino-2-methylpropanoate. (R)-3-Ureidoisobutyrate + H2O <=> (R)-3-Amino-2-methylpropanoate + CO2 + Ammonia (R04666, EC 3.5.1.6). Catalysed by beta-ureidopropionase: pyd3, 108380485, 108381876.

[Tetrahydrobiopterin biosynthesis, GTP => BH4 (module M00842, complete in this genome)]
1. GTP <=> Formamidopyrimidine nucleoside triphosphate. GTP + H2O <=> Formamidopyrimidine nucleoside triphosphate (R00428, EC 3.5.4.16). Catalysed by GTP cyclohydrolase IA: Pu (108372365), 108381642.
2. Formamidopyrimidine nucleoside triphosphate <=> 2,5-Diaminopyrimidine nucleoside triphosphate. Formamidopyrimidine nucleoside triphosphate + H2O <=> 2,5-Diaminopyrimidine nucleoside triphosphate + Formate (R05046, EC 3.5.4.16). Catalysed by GTP cyclohydrolase IA: Pu, 108381642.
3. 2,5-Diaminopyrimidine nucleoside triphosphate <=> 2,5-Diamino-6-(5'-triphosphoryl-3',4'-trihydroxy-2'-oxopentyl)-amino-4-oxopyrimidine (R05048, EC 3.5.4.16). Catalysed by GTP cyclohydrolase IA: Pu, 108381642.
4. 2,5-Diamino-6-(5'-triphosphoryl-3',4'-trihydroxy-2'-oxopentyl)-amino-4-oxopyrimidine <=> 7,8-Dihydroneopterin 3'-triphosphate. 7,8-Dihydroneopterin 3'-triphosphate + H2O <=> 2,5-Diamino-6-(5'-triphosphoryl-3',4'-trihydroxy-2'-oxopentyl)-amino-4-oxopyrimidine (R04639, EC 3.5.4.16). Catalysed by GTP cyclohydrolase IA: Pu, 108381642.
5. 7,8-Dihydroneopterin 3'-triphosphate <=> 6-Pyruvoyltetrahydropterin. 7,8-Dihydroneopterin 3'-triphosphate <=> 6-Pyruvoyltetrahydropterin + Triphosphate (R04286, EC 4.2.3.12). Catalysed by 6-pyruvoyltetrahydropterin/6-carboxytetrahydropterin synthase: 108370384, pr (108371993).
6. 6-Pyruvoyltetrahydropterin <=> Tetrahydrobiopterin. Tetrahydrobiopterin + 2 NADP+ <=> 6-Pyruvoyltetrahydropterin + 2 NADPH + 2 H+ (R08208, EC 1.1.1.153). Catalysed by sepiapterin reductase: 108369356, 108369357, Sptr (108369359).

[Pyrimidine deoxyribonucleotide biosynthesis, UDP => dTTP (module M00938, complete in this genome)]
1. UDP <=> dUDP. Reaction R02018 (RnrL, RnrS), as in step 7 of module M00053.
2. dUDP <=> dUTP. Reaction R02331 (108356556, 108367104, nmdyn-D6, nmdyn-D7, awd), as in step 8 of module M00053.
3. dUTP <=> dUMP. dUTP + H2O <=> dUMP + Diphosphate (R02100, EC 3.6.1.23). Catalysed by dUTP diphosphatase: dUTPase (108366114), 108374419.
4. dUMP <=> dTMP. dUMP + 5,10-Methylenetetrahydrofolate <=> Dihydrofolate + dTMP (R02101, EC 2.1.1.45). Catalysed by thymidylate synthase: Ts (108357634).
5. dTMP <=> dTDP. ATP + dTMP <=> ADP + dTDP (R02094, EC 2.7.4.9). Catalysed by dTMP kinase: LOC108372077 (108372077).
6. dTDP <=> dTTP. ATP + dTDP <=> ADP + dTTP (R02093, EC 2.7.4.6). Catalysed by nucleoside-diphosphate kinase: 108356556, 108367104, nmdyn-D6, nmdyn-D7, awd.

[Guanine ribonucleotide biosynthesis, IMP => GDP,GTP (module M00050, complete in this genome)]
1. IMP <=> Xanthosine 5'-phosphate. IMP + NAD+ + H2O <=> Xanthosine 5'-phosphate + NADH + H+ (R01130, EC 1.1.1.205). Catalysed by IMP dehydrogenase: 108376448, ras (108379001), 108379786.
2. Xanthosine 5'-phosphate <=> GMP. ATP + Xanthosine 5'-phosphate + Ammonia <=> AMP + Diphosphate + GMP (R01230, EC 6.3.5.2). Catalysed by GMP synthase (glutamine-hydrolysing): bur (108355593), 108369961, 108380416. Alternatively: ATP + Xanthosine 5'-phosphate + L-Glutamine + H2O <=> AMP + Diphosphate + GMP + L-Glutamate (R01231, EC 6.3.5.2). Catalysed by GMP synthase (glutamine-hydrolysing): bur, 108369961, 108380416.
3. GMP <=> GDP. ATP + GMP <=> ADP + GDP (R00332, EC 2.7.4.8). Catalysed by guanylate kinase: 108359950, 108362428, 108371039.
4. GDP <=> GTP. ATP + GDP <=> ADP + GTP (R00330, EC 2.7.4.6). Catalysed by nucleoside-diphosphate kinase: 108356556, 108367104, nmdyn-D6, nmdyn-D7, awd.

[Pyrimidine ribonucleotide biosynthesis, UMP => UDP/UTP,CDP/CTP (module M00052, complete in this genome)]
1. UMP <=> UDP. ATP + UMP <=> ADP + UDP (R00158, EC 2.7.4.14). Catalysed by UMP-CMP kinase: Cmpk (108360500), 108375442.
2. UDP <=> UTP. ATP + UDP <=> ADP + UTP (R00156, EC 2.7.4.6). Catalysed by nucleoside-diphosphate kinase: 108356556, 108367104, nmdyn-D6, nmdyn-D7, awd.
3. UTP <=> CTP. ATP + UTP + Ammonia <=> ADP + Orthophosphate + CTP (R00571, EC 6.3.4.2). Catalysed by CTP synthase: 108356801, Ctps (108363740). Alternatively: ATP + UTP + L-Glutamine + H2O <=> ADP + Orthophosphate + CTP + L-Glutamate (R00573, EC 6.3.4.2). Catalysed by CTP synthase: 108356801, Ctps.
4. CTP <=> CDP. ATP + CDP <=> ADP + CTP (R00570, EC 2.7.4.6). Catalysed by nucleoside-diphosphate kinase: 108356556, 108367104, nmdyn-D6, nmdyn-D7, awd.

[C1-unit interconversion, eukaryotes (module M00141, complete in this genome)]
1. Tetrahydrofolate <=> 5,10-Methylenetetrahydrofolate. 5,10-Methylenetetrahydrofolate + Glycine + H2O <=> Tetrahydrofolate + L-Serine (R00945, EC 2.1.2.1). Catalysed by glycine hydroxymethyltransferase: 108354826, 108366202, 108377685.
2. 5,10-Methylenetetrahydrofolate <=> 5,10-Methenyltetrahydrofolate. 5,10-Methylenetetrahydrofolate + NADP+ <=> 5,10-Methenyltetrahydrofolate + NADPH (R01220, EC 1.5.1.5). Catalysed by methylenetetrahydrofolate dehydrogenase (NADP+) / methenyltetrahydrofolate cyclohydrolase / formyltetrahydrofolate synthetase: pug (108363099), 108373538, 108376827. Alternatively: 5,10-Methylenetetrahydrofolate + NAD+ <=> 5,10-Methenyltetrahydrofolate + NADH (R01218, EC 1.5.1.15). Catalysed by methylenetetrahydrofolate dehydrogenase (NAD+): 108368463; methylenetetrahydrofolate dehydrogenase(NAD+) / 5,10-methenyltetrahydrofolate cyclohydrolase: Nmdmc (108364186).
3. 5,10-Methenyltetrahydrofolate <=> 10-Formyltetrahydrofolate. 5,10-Methenyltetrahydrofolate + H2O <=> 10-Formyltetrahydrofolate + H+ (R01655, EC 3.5.4.9). Catalysed by methylenetetrahydrofolate dehydrogenase (NADP+) / methenyltetrahydrofolate cyclohydrolase / formyltetrahydrofolate synthetase: pug, 108373538, 108376827; methylenetetrahydrofolate dehydrogenase(NAD+) / 5,10-methenyltetrahydrofolate cyclohydrolase: Nmdmc.
4. 10-Formyltetrahydrofolate <=> Tetrahydrofolate. Tetrahydrofolate + Formate + ATP <=> ADP + Orthophosphate + 10-Formyltetrahydrofolate (R00943, EC 6.3.4.3). Catalysed by methylenetetrahydrofolate dehydrogenase (NADP+) / methenyltetrahydrofolate cyclohydrolase / formyltetrahydrofolate synthetase: pug, 108373538, 108376827.

[Coenzyme A biosynthesis, pantothenate => CoA (module M00120, complete in this genome)]
1. Pantothenate <=> D-4'-Phosphopantothenate. ATP + Pantothenate <=> ADP + D-4'-Phosphopantothenate (R03018, EC 2.7.1.33). Catalysed by type II pantothenate kinase: fbl (108371431), 108371453, 108382830.
2. D-4'-Phosphopantothenate <=> (R)-4'-Phosphopantothenoyl-L-cysteine. ATP + D-4'-Phosphopantothenate + L-Cysteine <=> AMP + Diphosphate + (R)-4'-Phosphopantothenoyl-L-cysteine (R04230, EC 6.3.2.51). Catalysed by phosphopantothenate---cysteine ligase (ATP): Ppcs (108362270), 108368118.
3. (R)-4'-Phosphopantothenoyl-L-cysteine <=> Pantetheine 4'-phosphate. (R)-4'-Phosphopantothenoyl-L-cysteine <=> Pantetheine 4'-phosphate + CO2 (R03269, EC 4.1.1.36). Catalysed by phosphopantothenoylcysteine decarboxylase: Ppcdc (108368311).
4. Pantetheine 4'-phosphate <=> Dephospho-CoA. ATP + Pantetheine 4'-phosphate <=> Diphosphate + Dephospho-CoA (R03035, EC 2.7.7.3). Catalysed by phosphopantetheine adenylyltransferase / dephospho-CoA kinase: Ppat-Dpck (108369103), 108379394.
5. Dephospho-CoA <=> CoA. ATP + Dephospho-CoA <=> ADP + CoA (R00130, EC 2.7.1.24). Catalysed by phosphopantetheine adenylyltransferase / dephospho-CoA kinase: Ppat-Dpck, 108379394.

[N-glycan precursor trimming (module M00073, complete in this genome)]
1. (Glc)3 (GlcNAc)2 (Man)9 (Asn)1 <=> (Glc)2 (GlcNAc)2 (Man)9 (Asn)1. H2O + G00009 <=> beta-D-Glucose + G00171 (R05979, EC 3.2.1.106). Catalysed by mannosyl-oligosaccharide glucosidase: GCS1 (108359166).
2. (Glc)2 (GlcNAc)2 (Man)9 (Asn)1 <=> (Glc)1 (GlcNAc)2 (Man)9 (Asn)1. H2O + G00171 <=> D-Glucose + G00010 (R05980, EC 3.2.1.207). Catalysed by mannosyl-oligosaccharide alpha-1,3-glucosidase: GCS2alpha (108368008).
3. (Glc)1 (GlcNAc)2 (Man)9 (Asn)1 <=> (GlcNAc)2 (Man)9 (Asn)1. H2O + G00010 <=> D-Glucose + G00011 (R05981, EC 3.2.1.207). Catalysed by mannosyl-oligosaccharide alpha-1,3-glucosidase: GCS2alpha.
4. (GlcNAc)2 (Man)9 (Asn)1 <=> (GlcNAc)2 (Man)8 (Asn)1. H2O + G00011 <=> D-Mannose + G10694 (R06722, EC 3.2.1.209). Catalysed by endoplasmic reticulum Man9GlcNAc2 1,2-alpha-mannosidase: alpha-Man-Ib (108369675).
5. (GlcNAc)2 (Man)8 (Asn)1 <=> (GlcNAc)2 (Man)5 (Asn)1. G10694 + 3 H2O <=> G00012 + 3 D-Mannose (R12479, EC 3.2.1.113). Catalysed by mannosyl-oligosaccharide alpha-1,2-mannosidase: 108360562, 108369979, 108380841.

[Keratan sulfate degradation (module M00079, complete in this genome)]
1. Keratan sulfate <=> (Gal)2 (GlcNAc)2 (S)3. Reaction R07805. No gene is listed for this step.
2. (Gal)2 (GlcNAc)2 (S)3 <=> (Gal)2 (GlcNAc)2 (S)2. G01945 + H2O <=> G01977 + Sulfate (R07806, EC 3.1.6.4). Catalysed by N-acetylgalactosamine-6-sulfatase: 108377917.
3. (Gal)2 (GlcNAc)2 (S)2 <=> (Gal)1 (GlcNAc)2 (S)2. G01977 + H2O <=> G13073 + D-Galactose (R07807, EC 3.2.1.23). Catalysed by beta-galactosidase: Ect3 (108373085), Gal (108378698).
4. (Gal)1 (GlcNAc)2 (S)2 <=> (Gal)1 (GlcNAc)2 (S)1. G13073 + H2O <=> G13074 + Sulfate (R07808, EC 3.1.6.14). Catalysed by N-acetylglucosamine-6-sulfatase: 108366483.
5. (Gal)1 (GlcNAc)2 (S)1 <=> (Gal)1 (GlcNAc)1 (S)1. G13074 + H2O <=> G01391 + N-Acetyl-D-glucosamine (R07809, EC 3.2.1.52). Catalysed by hexosaminidase: 108359981, 108360838, Hexo1 (108369890), 108376476, 108376709, 108377266, 108383136.
* Alternative to steps 4-5: (Gal)1 (GlcNAc)2 (S)2 <=> (Gal)1 (GlcNAc)1 (S)1. G13073 + H2O <=> G01391 + N-Acetyl-D-glucosamine 6-sulfate (R07810, EC 3.2.1.52). Catalysed by hexosaminidase: 108359981, 108360838, Hexo1, 108376476, 108376709, 108377266, 108383136.

[Guanine ribonucleotide degradation, GMP => Urate (module M00959, complete in this genome)]
1. GMP <=> Guanosine. GMP + H2O <=> Guanosine + Orthophosphate (R01227, EC 3.1.3.5). Catalysed by 5'-nucleotidase: LOC108362704, Nt5b, 108373359, 108376914; 5'-nucleotidase: 108374684.
2. Guanosine <=> Guanine. Guanosine + Orthophosphate <=> Guanine + alpha-D-Ribose 1-phosphate (R02147, EC 2.4.2.1). Catalysed by purine-nucleoside phosphorylase: 108355493, 108380532.
3. Guanine <=> Xanthine. Guanine + H2O <=> Xanthine + Ammonia (R01676, EC 3.5.4.3). Catalysed by guanine deaminase: 108359409, 108381621.
4. Xanthine <=> Urate. Reaction R02103 (LOC108358837, LOC108365857, LOC108368616, ry, LOC108376465), as in step 7 of module M00958. Alternatively: Reaction R02107 (LOC108358837, LOC108365857, LOC108368616, ry, LOC108376465), as in step 7 of module M00958.

[Methionine degradation (module M00035, complete in this genome)]
1. L-Methionine <=> S-Adenosyl-L-methionine. Reaction R00177 (LOC108355033, 108376572, LOC108379050), as in step 1 of module M00034.
2. S-Adenosyl-L-methionine <=> S-Adenosyl-L-homocysteine. S-Adenosyl-L-methionine + DNA cytosine <=> S-Adenosyl-L-homocysteine + 5-Methylcytosine in DNA (R04858, EC 2.1.1.37). Catalysed by DNA (cytosine-5)-methyltransferase 1: 108366623.
3. S-Adenosyl-L-homocysteine <=> L-Homocysteine. S-Adenosyl-L-homocysteine + H2O <=> Adenosine + L-Homocysteine (R00192, EC 3.13.2.1). Catalysed by adenosylhomocysteinase: 108367093, 108370775, 108373695, 108375408, 108381129, AhcyL1 (108381328).
4. L-Serine + L-Homocysteine <=> L-Cystathionine. L-Serine + L-Homocysteine <=> L-Cystathionine + H2O (R01290, EC 4.2.1.22). Catalysed by cystathionine beta-synthase: Cbs (108365861), 108372090, LOC108379321 (108379321).

[Adenine ribonucleotide biosynthesis, IMP => ADP,ATP (module M00049, complete in this genome)]
1. IMP <=> N6-(1,2-Dicarboxyethyl)-AMP. GTP + IMP + L-Aspartate <=> GDP + Orthophosphate + N6-(1,2-Dicarboxyethyl)-AMP (R01135, EC 6.3.4.4). Catalysed by adenylosuccinate synthase: 108355260, Adss (108365487), 108379040.
2. N6-(1,2-Dicarboxyethyl)-AMP <=> AMP. N6-(1,2-Dicarboxyethyl)-AMP <=> Fumarate + AMP (R01083, EC 4.3.2.2). Catalysed by adenylosuccinate lyase: 108354335, 108373385, 108380150.
3. AMP => ADP. ATP + AMP <=> 2 ADP (R00127, EC 2.7.4.3). Catalysed by adenylate kinase: Ak2 (108361528), Ak1 (108367639), 108379539, 108381229; adenylate kinase: Ak6 (108361111). Alternatively: Nucleoside triphosphate + AMP <=> NDP + ADP (R00333, EC 2.7.4.10). Catalysed by nucleoside-triphosphate--adenylate kinase: Ak3 (108368137).
4. ADP <=> ATP. ATP + NDP <=> ADP + Nucleoside triphosphate (R00331, EC 2.7.4.6). Catalysed by nucleoside-diphosphate kinase: 108356556, 108367104, nmdyn-D6, nmdyn-D7, awd.

[Inositol phosphate metabolism, PI=> PIP2 => Ins(1,4,5)P3 => Ins(1,3,4,5)P4 (module M00130, complete in this genome)]
1. 1-Phosphatidyl-D-myo-inositol <=> 1-Phosphatidyl-1D-myo-inositol 4-phosphate. ATP + 1-Phosphatidyl-D-myo-inositol <=> ADP + 1-Phosphatidyl-1D-myo-inositol 4-phosphate (R03361, EC 2.7.1.67). Catalysed by phosphatidylinositol 4-kinase A: Pi4KIIIalpha (108358060), 108383146; phosphatidylinositol 4-kinase type 2: Pi4KIIalpha (108366300), 108371780; phosphatidylinositol 4-kinase B: fwd (108361642).
2. 1-Phosphatidyl-1D-myo-inositol 4-phosphate <=> 1-Phosphatidyl-D-myo-inositol 4,5-bisphosphate. ATP + 1-Phosphatidyl-1D-myo-inositol 4-phosphate <=> ADP + 1-Phosphatidyl-D-myo-inositol 4,5-bisphosphate (R03469, EC 2.7.1.68). Catalysed by 1-phosphatidylinositol-4-phosphate 5-kinase: PIP4K (108359932), PIP5K59B (108360764), 108373494, 108381375.
3. 1-Phosphatidyl-D-myo-inositol 4,5-bisphosphate <=> D-myo-Inositol 1,4,5-trisphosphate. 1-Phosphatidyl-D-myo-inositol 4,5-bisphosphate + H2O <=> D-myo-Inositol 1,4,5-trisphosphate + 1,2-Diacyl-sn-glycerol (R03435, EC 3.1.4.11). Catalysed by phosphatidylinositol phospholipase C, gamma-1: sl (108371557), 108379535; phosphatidylinositol phospholipase C, beta: 108359608, norpA (108361775), 108378913.
4. D-myo-Inositol 1,4,5-trisphosphate <=> 1D-myo-Inositol 1,3,4,5-tetrakisphosphate. ATP + D-myo-Inositol 1,4,5-trisphosphate <=> ADP + 1D-myo-Inositol 1,3,4,5-tetrakisphosphate (R03433, EC 2.7.1.127). Catalysed by 1D-myo-inositol-triphosphate 3-kinase: LOC108365532 (108365532), IP3K1 (108373919), 108379899.

[Glycosaminoglycan biosynthesis, linkage tetrasaccharide (module M00057, complete in this genome)]
1. [Protein]-L-serine <=> (Xyl)1 (Ser)1. UDP-D-xylose + [Protein]-L-serine <=> UDP + G00154 (R05925, EC 2.4.2.26). Catalysed by protein xylosyltransferase: oxt (108359775).
2. (Xyl)1 (Ser)1 <=> (Gal)1 (Xyl)1 (Ser)1. UDP-D-galactose + G00154 <=> UDP + G00155 (R05926, EC 2.4.1.133). Catalysed by xylosylprotein 4-beta-galactosyltransferase: LOC108374403 (108374403), LOC108381530 (108381530).
3. (Gal)1 (Xyl)1 (Ser)1 <=> (Gal)2 (Xyl)1 (Ser)1. UDP-D-galactose + G00155 <=> UDP + G00156 (R05927, EC 2.4.1.134). Catalysed by galactosylxylosylprotein 3-beta-galactosyltransferase: 108365364, 108374143.
4. (Gal)2 (Xyl)1 (Ser)1 <=> (Gal)2 (GlcA)1 (Xyl)1 (Ser)1. UDP-D-glucuronate + G00156 <=> UDP + G00157 (R05928, EC 2.4.1.135). Catalysed by galactosylgalactosylxylosylprotein 3-beta-glucuronosyltransferase 3: 108355037, GlcAT-I (108380978).

[Histidine degradation, histidine => N-formiminoglutamate => glutamate (module M00045, complete in this genome)]
1. L-Histidine <=> Urocanate. L-Histidine <=> Urocanate + Ammonia (R01168, EC 4.3.1.3). Catalysed by histidine ammonia-lyase: 108355482.
2. Urocanate <=> 4-Imidazolone-5-propanoate. 4-Imidazolone-5-propanoate <=> Urocanate + H2O (R02914, EC 4.2.1.49). Catalysed by urocanate hydratase: 108371680.
3. 4-Imidazolone-5-propanoate <=> N-Formimino-L-glutamate. 4-Imidazolone-5-propanoate + H2O <=> N-Formimino-L-glutamate (R02288, EC 3.5.2.7). Catalysed by imidazolonepropionase: 108379892.
4. N-Formimino-L-glutamate <=> N-Formyl-L-glutamate. Reaction R02286. No gene is listed for this step.
5. N-Formyl-L-glutamate <=> L-Glutamate. Reaction R00525. No gene is listed for this step.
* Alternative to steps 4-5: N-Formimino-L-glutamate <=> L-Glutamate. 5-Formiminotetrahydrofolate + L-Glutamate <=> Tetrahydrofolate + N-Formimino-L-glutamate (R02287, EC 2.1.2.5). Catalysed by glutamate formiminotransferase / formiminotetrahydrofolate cyclodeaminase: 108371383.

[Glycine cleavage system (module M00621, complete in this genome)]
1. Glycine + Lipoylprotein <=> [Protein]-S8-aminomethyldihydrolipoyllysine + CO2 (R03425, EC 1.4.4.2). Catalysed by glycine cleavage system P protein (glycine dehydrogenase): 108378572.
2. [Protein]-S8-aminomethyldihydrolipoyllysine + Tetrahydrofolate <=> Dihydrolipoylprotein + 5,10-Methylenetetrahydrofolate + Ammonia (R04125, EC 2.1.2.10). Catalysed by glycine cleavage system T protein (aminomethyltransferase): 108377898, LOC108380947 (108380947).
3. Dihydrolipoylprotein <=> Lipoylprotein. Dihydrolipoylprotein + NAD+ <=> Lipoylprotein + NADH + H+ (R03815, EC 1.8.1.4). Catalysed by dihydrolipoyl dehydrogenase: 108375054.
4. From the substrate of step 2: Glycine + Tetrahydrofolate <=> Ammonia + 5,10-Methylenetetrahydrofolate. Glycine + Tetrahydrofolate + NAD+ <=> 5,10-Methylenetetrahydrofolate + Ammonia + CO2 + NADH + H+ (R01221, EC 1.4.1.27). Catalysed by glycine cleavage system P protein (glycine dehydrogenase): 108378572; dihydrolipoyl dehydrogenase: 108375054; glycine cleavage system T protein (aminomethyltransferase): 108377898, LOC108380947; glycine cleavage system H protein: ppl (108382929).

[Galactose degradation, Leloir pathway, galactose => alpha-D-glucose-1P (module M00632, complete in this genome)]
1. D-Galactose <=> alpha-D-Galactose (R10619, EC 5.1.3.3). Catalysed by aldose 1-epimerase: LOC108368569 (108368569), LOC108374625 (108374625), LOC108374798 (108374798).
2. alpha-D-Galactose <=> alpha-D-Galactose 1-phosphate. ATP + alpha-D-Galactose <=> ADP + alpha-D-Galactose 1-phosphate (R01092, EC 2.7.1.6). Catalysed by galactokinase: 108367511, 108378767.
3. alpha-D-Galactose 1-phosphate + UDP-glucose <=> UDP-alpha-D-galactose + D-Glucose 1-phosphate. UDP-glucose + alpha-D-Galactose 1-phosphate <=> D-Glucose 1-phosphate + UDP-alpha-D-galactose (R00955, EC 2.7.7.12). Catalysed by UDPglucose--hexose-1-phosphate uridylyltransferase: Galt (108358182), 108373760.
4. UDP-alpha-D-galactose <=> UDP-glucose. UDP-glucose <=> UDP-alpha-D-galactose (R00291, EC 5.1.3.2). Catalysed by UDP-glucose 4-epimerase: Gale (108364991), 108375290, 108381722.

[Fatty acid biosynthesis, initiation (module M00082, complete in this genome)]
1. Acetyl-CoA <=> Malonyl-CoA. ATP + Acetyl-CoA + HCO3- <=> ADP + Orthophosphate + Malonyl-CoA (R00742, EC 6.4.1.2). Catalysed by acetyl-CoA carboxylase / biotin carboxylase 1: ACC (108359667).
2. Malonyl-CoA <=> Malonyl-[acyl-carrier protein]. Malonyl-CoA + Acyl-carrier protein <=> CoA + Malonyl-[acyl-carrier protein] (R01626, EC 2.3.1.39, 2.3.1.85). Catalysed by [acyl-carrier-protein] S-malonyltransferase: beg (108354305), 108375346; fatty acid synthase, animal type: FASN1, FASN3, 108374844.
3. From the substrate of step 1: Acetyl-CoA <=> Acetyl-[acyl-carrier protein]. Acetyl-CoA + Acyl-carrier protein <=> CoA + Acetyl-[acyl-carrier protein] (R01624, EC 2.3.1.85). Catalysed by fatty acid synthase, animal type: FASN1, FASN3, 108374844.
4. Acetyl-[acyl-carrier protein] + Malonyl-[acyl-carrier protein] <=> Acetoacetyl-[acp]. Reaction R04355 (FASN1, FASN3, 108374844, LOC108362992, 108376262), as in step 1 of module M00083.

[Triacylglycerol biosynthesis (module M00089, complete in this genome)]
1. sn-Glycerol 3-phosphate <=> 1-Acyl-sn-glycerol 3-phosphate. sn-Glycerol 3-phosphate + Acyl-CoA <=> 1-Acyl-sn-glycerol 3-phosphate + CoA (R00851, EC 2.3.1.15). Catalysed by glycerol-3-phosphate O-acyltransferase 1/2: mino (108370798); glycerol-3-phosphate O-acyltransferase 3/4: Gpat4 (108354199), 108379815.
2. 1-Acyl-sn-glycerol 3-phosphate <=> Phosphatidate. Phosphatidate + CoA <=> 1-Acyl-sn-glycerol 3-phosphate + Acyl-CoA (R02241, EC 2.3.1.51). Catalysed by lysophosphatidate acyltransferase: Agpat1 (108362598); lysophosphatidic acid acyltransferase / lysophosphatidylinositol acyltransferase: LOC108362205 (108362205), LOC108367637 (108367637), LOC108380921 (108380921).
3. Phosphatidate <=> 1,2-Diacyl-sn-glycerol. Phosphatidate + H2O <=> 1,2-Diacyl-sn-glycerol + Orthophosphate (R02239, EC 3.1.3.4). Catalysed by phospholipid phosphatase: 108355410, wun (108361765), laza (108368758), LOC108368773 (108368773), LOC108368779 (108368779), LOC108368802 (108368802), LOC108368816 (108368816), LOC108381579 (108381579); phosphatidate phosphatase LPIN: Lpin (108361347).
4. 1,2-Diacyl-sn-glycerol <=> Triacylglycerol. Triacylglycerol + CoA <=> 1,2-Diacyl-sn-glycerol + Acyl-CoA (R02251, EC 2.3.1.20). Catalysed by diacylglycerol O-acyltransferase 1: 108355272, mdy (108366756), 108367926.

[UDP-GlcNAc biosynthesis, eukaryotes, Fru-6P => UDP-GlcNAc (module M00892, complete in this genome)]
1. D-Fructose 6-phosphate <=> D-Glucosamine 6-phosphate. L-Glutamine + D-Fructose 6-phosphate <=> L-Glutamate + D-Glucosamine 6-phosphate (R00768, EC 2.6.1.16). Catalysed by glutamine---fructose-6-phosphate transaminase (isomerizing): 108363341, 108380200.
2. D-Glucosamine 6-phosphate <=> N-Acetyl-D-glucosamine 6-phosphate. Acetyl-CoA + D-Glucosamine 6-phosphate <=> CoA + N-Acetyl-D-glucosamine 6-phosphate (R02058, EC 2.3.1.4). Catalysed by glucosamine-phosphate N-acetyltransferase: Gnpnat (108371133).
3. N-Acetyl-D-glucosamine 6-phosphate <=> N-Acetyl-alpha-D-glucosamine 1-phosphate (R08193, EC 5.4.2.3). Catalysed by phosphoacetylglucosamine mutase: 108355624, nst (108369789).
4. N-Acetyl-alpha-D-glucosamine 1-phosphate <=> UDP-N-acetyl-alpha-D-glucosamine. UTP + N-Acetyl-alpha-D-glucosamine 1-phosphate <=> Diphosphate + UDP-N-acetyl-alpha-D-glucosamine (R00416, EC 2.7.7.23). Catalysed by UDP-N-acetylglucosamine/UDP-N-acetylgalactosamine diphosphorylase: 108355710, 108361352.

[Proline metabolism (module M00972, complete in this genome)]
1. L-Ornithine <=> L-Glutamate 5-semialdehyde. L-Ornithine + 2-Oxoglutarate <=> L-Glutamate 5-semialdehyde + L-Glutamate (R00667, EC 2.6.1.13). Catalysed by ornithine--oxo-acid transaminase: Oat (108361933), 108382496.
2. L-Glutamate 5-semialdehyde <=> (S)-1-Pyrroline-5-carboxylate. L-Glutamate 5-semialdehyde <=> (S)-1-Pyrroline-5-carboxylate + H2O (R03314). Non-enzymatic.
3. (S)-1-Pyrroline-5-carboxylate <=> L-Proline. L-Proline + NAD+ <=> (S)-1-Pyrroline-5-carboxylate + NADH + H+ (R01248, EC 1.5.1.2). Catalysed by pyrroline-5-carboxylate reductase: P5cr (108354594), P5cr-2 (108364218), 108377318. Alternatively: L-Proline + NADP+ <=> (S)-1-Pyrroline-5-carboxylate + NADPH + H+ (R01251, EC 1.5.1.2). Catalysed by pyrroline-5-carboxylate reductase: P5cr, P5cr-2, 108377318.
4. L-Proline <=> (S)-1-Pyrroline-5-carboxylate. L-Proline + Quinone <=> (S)-1-Pyrroline-5-carboxylate + Hydroquinone (R01253, EC 1.5.5.2). Catalysed by proline dehydrogenase: slgA (108361782).

[Serine biosynthesis, glycerate-3P => serine (module M00020, complete in this genome)]
1. 3-Phospho-D-glycerate <=> 3-Phosphonooxypyruvate. 3-Phospho-D-glycerate + NAD+ <=> 3-Phosphonooxypyruvate + NADH + H+ (R01513, EC 1.1.1.95). Catalysed by D-3-phosphoglycerate dehydrogenase / 2-oxoglutarate reductase: 108368203, 108377779.
2. 3-Phosphonooxypyruvate <=> O-Phospho-L-serine. O-Phospho-L-serine + 2-Oxoglutarate <=> 3-Phosphonooxypyruvate + L-Glutamate (R04173, EC 2.6.1.52). Catalysed by phosphoserine aminotransferase: 108367766, 108374813.
3. O-Phospho-L-serine <=> L-Serine. O-Phospho-L-serine + H2O <=> L-Serine + Orthophosphate (R00582, EC 3.1.3.3). Catalysed by phosphoserine phosphatase: 108354298, 108367002.

[GABA (gamma-Aminobutyrate) shunt (module M00027, complete in this genome)]
1. L-Glutamate <=> 4-Aminobutanoate. L-Glutamate <=> 4-Aminobutanoate + CO2 (R00261, EC 4.1.1.15). Catalysed by glutamate decarboxylase: 108380598.
2. 4-Aminobutanoate <=> Succinate semialdehyde. 4-Aminobutanoate + 2-Oxoglutarate <=> Succinate semialdehyde + L-Glutamate (R01648, EC 2.6.1.19). Catalysed by 4-aminobutyrate aminotransferase / (S)-3-amino-2-methylpropionate transaminase: Gabat (108366686).
3. Succinate semialdehyde <=> Succinate. Succinate semialdehyde + NAD+ + H2O <=> Succinate + NADH + H+ (R00713, EC 1.2.1.24). Catalysed by succinate-semialdehyde dehydrogenase: Ssadh (108366149), 108366879.

[C10-C20 isoprenoid biosynthesis, non-plant eukaryotes (module M00367, complete in this genome)]
1. Dimethylallyl diphosphate + Isopentenyl diphosphate <=> Geranyl diphosphate. Dimethylallyl diphosphate + Isopentenyl diphosphate <=> Diphosphate + Geranyl diphosphate (R01658, EC 2.5.1.1). Catalysed by farnesyl diphosphate synthase: 108354675, 108362484, 108362529, 108362543, 108367194, 108367195; geranylgeranyl diphosphate synthase, type III: qm (108369484), 108378174.
2. Geranyl diphosphate + Isopentenyl diphosphate <=> trans,trans-Farnesyl diphosphate. Geranyl diphosphate + Isopentenyl diphosphate <=> Diphosphate + trans,trans-Farnesyl diphosphate (R02003, EC 2.5.1.10). Catalysed by farnesyl diphosphate synthase: 108354675, 108362484, 108362529, 108362543, 108367194, 108367195; geranylgeranyl diphosphate synthase, type III: qm, 108378174.
3. trans,trans-Farnesyl diphosphate + Isopentenyl diphosphate <=> Geranylgeranyl diphosphate. trans,trans-Farnesyl diphosphate + Isopentenyl diphosphate <=> Diphosphate + Geranylgeranyl diphosphate (R02061, EC 2.5.1.29). Catalysed by geranylgeranyl diphosphate synthase, type III: qm, 108378174.

[Glycosaminoglycan biosynthesis, heparan sulfate backbone (module M00059, complete in this genome)]
1. (Gal)2 (GlcA)1 (Xyl)1 (Ser)1 <=> (Gal)2 (GlcA)1 (GlcNAc)1 (Xyl)1 (Ser)1. UDP-N-acetyl-D-glucosamine + G00157 <=> UDP + G00162 (R05930, EC 2.4.1.223). Catalysed by alpha-1,4-N-acetylglucosaminyltransferase EXTL3: botv (108373058), 108381813.
2. (Gal)2 (GlcA)1 (GlcNAc)1 (Xyl)1 (Ser)1 <=> (Gal)2 (GlcA)2 (GlcNAc)1 (Xyl)1 (Ser)1. UDP-D-glucuronate + G00162 <=> UDP + G00163 (R05935, EC 2.4.1.225). Catalysed by glucuronyl/N-acetylglucosaminyl transferase EXT1: ttv (108363084); glucuronyl/N-acetylglucosaminyl transferase EXT2: sotv (108368905).
3. (Gal)2 (GlcA)2 (GlcNAc)1 (Xyl)1 (Ser)1 <=> (Gal)2 (GlcA)2 (GlcNAc)2 (Xyl)1 (Ser)1. UDP-N-acetyl-D-glucosamine + G00163 <=> UDP + G00164 (R05936, EC 2.4.1.224). Catalysed by alpha-1,4-N-acetylglucosaminyltransferase EXTL3: botv, 108381813.

[Proline biosynthesis, glutamate => proline (module M00015, complete in this genome)]
1. L-Glutamate <=> L-Glutamyl 5-phosphate. ATP + L-Glutamate <=> ADP + L-Glutamyl 5-phosphate (R00239, EC 2.7.2.11). Catalysed by delta-1-pyrroline-5-carboxylate synthetase: 108361789, 108371955.
2. L-Glutamyl 5-phosphate <=> L-Glutamate 5-semialdehyde. L-Glutamate 5-semialdehyde + Orthophosphate + NADP+ <=> L-Glutamyl 5-phosphate + NADPH + H+ (R03313, EC 1.2.1.41). Catalysed by delta-1-pyrroline-5-carboxylate synthetase: 108361789, 108371955.
3. L-Glutamate 5-semialdehyde <=> (S)-1-Pyrroline-5-carboxylate. L-Glutamate 5-semialdehyde <=> (S)-1-Pyrroline-5-carboxylate + H2O (R03314). Non-enzymatic.
4. (S)-1-Pyrroline-5-carboxylate <=> L-Proline. Reaction R01251 (P5cr, P5cr-2, 108377318), as in step 3 of module M00972.

[UDP-Glc biosynthesis, Glc => UDP-Glc (module M00549, complete in this genome)]
1. alpha-D-Glucose <=> alpha-D-Glucose 6-phosphate. Reaction R01786 (Hex-A, Hex-C, 108375754, 108379984), as in step 1 of module M00001.
2. alpha-D-Glucose 6-phosphate <=> D-Glucose 1-phosphate. D-Glucose 1-phosphate <=> alpha-D-Glucose 6-phosphate (R00959, EC 5.4.2.2). Catalysed by phosphoglucomutase: Pgm2a (108361104), Pgm1 (108367668), 108378890; phosphoglucomutase / phosphopentomutase: 108381851.
